De Novo Triacylglycerol Biosynthesis TG(15:0/22:5(7Z,10Z,13Z,16Z,19Z)/14:1(9Z)) (SMP0017568, PW018443)

Organism: Homo sapiens
Category: Metabolic

Description:
A triglyceride (TG, triacylglycerol, TAG, or triacylglyceride) is an ester derived from glycerol and three fatty acids. Triglycerides are the main constituents of body fat in humans and other animals, as well as vegetable fat. They are also present in the blood to enable the bidirectional transference of adipose fat and blood glucose from the liver, and are a major component of human skin oils. (Wikipedia) De novo biosynthesis of triglycerides is also known as the phosphatidic acid pathway, and it is mainly associated with the liver and adipose tissue. All membrane-localized enzymes are coloured dark green in the image. First, dihydroxyacetone phosphate (or glycerone phosphate) from glycolysis is used by the cytosolic enzyme glycerol-3-phosphate dehydrogenase [NAD(+)] to synthesize sn-glycerol 3-phosphate. Second, the mitochondrial outer membrane enzyme glycerol-3-phosphate acyltransferase esterifies an acyl-group to the sn-1 position of sn-glycerol 3-phosphate to form 1-acyl-sn-glycerol 3-phosphate (lysophosphatidic acid or LPA). The next three steps are localized to the endoplasmic reticulum membrane. The enzyme 1-acyl-sn-glycerol-3-phosphate acyltransferase converts LPA into phosphatidic acid (1,2-diacyl-sn-glycerol 3-phosphate) by esterifying an acyl-group to the sn-2 position of the glycerol backbone. Next, magnesium-dependent phosphatidate phosphatase catalyzes the conversion of phosphatidic acid into diacylglycerol. Last, the enzyme diacylglycerol O-acyltransferase synthesizes triacylglycerol from diacylglycerol and a fatty acyl-CoA.

Proteins:
Glycerol-3-phosphate acyltransferase 1, mitochondrial (GPAM, Q9HCL2); Glycerol-3-phosphate dehydrogenase [NAD(+)], cytoplasmic (GPD1, P21695); 1-acyl-sn-glycerol-3-phosphate acyltransferase alpha (AGPAT1, Q99943); Diacylglycerol O-acyltransferase 1 (DGAT1, O75907); Phosphatidate phosphatase LPIN1 (LPIN1, Q14693)

Metabolites:
Clupanodonoyl-CoA; Coenzyme A; DG(15:0/22:5(7Z,10Z,13Z,16Z,19Z)/0:0); Dihydroxyacetone phosphate; Glycerol 3-phosphate; Hydrogen Ion; LPA(15:0/0:0); Myristoleoyl-CoA; NAD; NADH; PA(15:0/22:5(7Z,10Z,13Z,16Z,19Z)); Pentadecanoyl-CoA; Phosphate; TG(15:0/22:5(7Z,10Z,13Z,16Z,19Z)/14:1(9Z)); Water

Reactions:
1. NADH + Dihydroxyacetone phosphate + Hydrogen Ion => NAD + Glycerol 3-phosphate; catalysed by Glycerol-3-phosphate dehydrogenase [NAD(+)], cytoplasmic (GPD1)
2. Pentadecanoyl-CoA + Glycerol 3-phosphate => Coenzyme A + LPA(15:0/0:0); catalysed by Glycerol-3-phosphate acyltransferase 1, mitochondrial (GPAM)
3. Clupanodonoyl-CoA + LPA(15:0/0:0) => Coenzyme A + PA(15:0/22:5(7Z,10Z,13Z,16Z,19Z)); catalysed by 1-acyl-sn-glycerol-3-phosphate acyltransferase alpha (AGPAT1)
4. Water + PA(15:0/22:5(7Z,10Z,13Z,16Z,19Z)) => DG(15:0/22:5(7Z,10Z,13Z,16Z,19Z)/0:0) + Phosphate; catalysed by Phosphatidate phosphatase LPIN1 (LPIN1)
5. DG(15:0/22:5(7Z,10Z,13Z,16Z,19Z)/0:0) + Myristoleoyl-CoA => Coenzyme A + TG(15:0/22:5(7Z,10Z,13Z,16Z,19Z)/14:1(9Z)); catalysed by Diacylglycerol O-acyltransferase 1 (DGAT1)

Linked pathways:
Glycolysis via Dihydroxyacetone phosphate

References:
PMID 18238778, PMID 21873652, PMID 16214399, PMID 8944226, PMID 24549054, PMID 7772607, PMID 14702039, PMID 17974005